# Aminoacyl-tRNA biosynthesis - Bartonella tribocorum CIP 105476
KEGG pathway btr00970
Organism: Bartonella tribocorum CIP 105476 (Prokaryotes > Bacteria > Alphaproteobacteria > Bartonella)
Derived from the reference map by orthology, which does not show that the pathway is active here.
Class: Genetic Information Processing > Translation

[Reactions]
- L-Asparaginyl-tRNA(Asn) => L-Aspartyl-tRNA(Asn). L-Asparaginyl-tRNA(Asn) + L-Glutamate + Orthophosphate + ADP <=> L-Aspartyl-tRNA(Asn) + L-Glutamine + ATP + H2O (R04212, EC 6.3.5.6). Catalysed by aspartyl-tRNA(Asn)/glutamyl-tRNA(Gln) amidotransferase subunit A: gatA (BT_1143); aspartyl-tRNA(Asn)/glutamyl-tRNA(Gln) amidotransferase subunit B: gatB (BT_0882); aspartyl-tRNA(Asn)/glutamyl-tRNA(Gln) amidotransferase subunit C: gatC (BT_1142).
- Glutaminyl-tRNA => L-Glutamyl-tRNA(Gln). Glutaminyl-tRNA + L-Glutamate + Orthophosphate + ADP <=> L-Glutamyl-tRNA(Gln) + L-Glutamine + ATP + H2O (R03905, EC 6.3.5.7). Catalysed by aspartyl-tRNA(Asn)/glutamyl-tRNA(Gln) amidotransferase subunit A: gatA; aspartyl-tRNA(Asn)/glutamyl-tRNA(Gln) amidotransferase subunit B: gatB; aspartyl-tRNA(Asn)/glutamyl-tRNA(Gln) amidotransferase subunit C: gatC.
- L-Glutamate => L-Glutamyl-tRNA(Glu). tRNA(Glu) + L-Glutamate + ATP <=> L-Glutamyl-tRNA(Glu) + Diphosphate + AMP (R05578, EC 6.1.1.17). Catalysed by glutamyl-tRNA synthetase: gltX1 (BT_0931), gltX2 (BT_0938).

[Other genes on the map]
- tRNA-BT0001 (BT_t0001): tRNA-Ala [K14218]
- tRNA-BT0032 (BT_t0032): tRNA-Ala [K14218]
- tRNA-BT0038 (BT_t0038): tRNA-Ala [K14218]
- tRNA-BT0002 (BT_t0002): tRNA-Arg [K14219]
- tRNA-BT0013 (BT_t0013): tRNA-Arg [K14219]
- tRNA-BT0022 (BT_t0022): tRNA-Arg [K14219]
- tRNA-BT0026 (BT_t0026): tRNA-Asn [K14220]
- tRNA-BT0016 (BT_t0016): tRNA-Asp [K14221]
- tRNA-BT0025 (BT_t0025): tRNA-Cys [K14222]
- tRNA-BT0008 (BT_t0008): tRNA-Gln [K14223]
- tRNA-BT0034 (BT_t0034): tRNA-Gln [K14223]
- tRNA-BT0024 (BT_t0024): tRNA-Glu [K14224]
- tRNA-BT0011 (BT_t0011): tRNA-Gly [K14225]
- tRNA-BT0042 (BT_t0042): tRNA-Gly [K14225]
- tRNA-BT0007 (BT_t0007): tRNA-His [K14226]
- tRNA-BT0033 (BT_t0033): tRNA-Ile [K14227]
- tRNA-BT0039 (BT_t0039): tRNA-Ile [K14227]
- tRNA-BT0009 (BT_t0009): tRNA-Leu [K14228]
- tRNA-BT0019 (BT_t0019): tRNA-Leu [K14228]
- tRNA-BT0027 (BT_t0027): tRNA-Leu [K14228]
- tRNA-BT0035 (BT_t0035): tRNA-Leu [K14228]
- tRNA-BT0041 (BT_t0041): tRNA-Leu [K14228]
- tRNA-BT0015 (BT_t0015): tRNA-Lys [K14229]
- tRNA-BT0028 (BT_t0028): tRNA-Lys [K14229]
- tRNA-BT0029 (BT_t0029): tRNA-Met [K14230]
- tRNA-BT0030 (BT_t0030): tRNA-Met [K14230]
- tRNA-BT0031 (BT_t0031): tRNA-Met [K14230]
- tRNA-BT0037 (BT_t0037): tRNA-Met [K14230]
- tRNA-BT0006 (BT_t0006): tRNA-Phe [K14231]
- tRNA-BT0020 (BT_t0020): tRNA-Pro [K14232]
- tRNA-BT0023 (BT_t0023): tRNA-Pro [K14232]
- tRNA-BT0003 (BT_t0003): tRNA-Ser [K14233]
- tRNA-BT0004 (BT_t0004): tRNA-Ser [K14233]
- tRNA-BT0018 (BT_t0018): tRNA-Ser [K14233]
- tRNA-BT0036 (BT_t0036): tRNA-Ser [K14233]
- tRNA-BT0005 (BT_t0005): tRNA-Thr [K14234]
- tRNA-BT0014 (BT_t0014): tRNA-Thr [K14234]
- tRNA-BT0040 (BT_t0040): tRNA-Thr [K14234]
- tRNA-BT0012 (BT_t0012): tRNA-Trp [K14235]
- tRNA-BT0010 (BT_t0010): tRNA-Tyr [K14236]
- tRNA-BT0017 (BT_t0017): tRNA-Val [K14237]
- tRNA-BT0021 (BT_t0021): tRNA-Val [K14237]
